Pyruvate metabolism - Streptomyces sp. PAMC 26508
KEGG pathway strp00620
Organism: Streptomyces sp. PAMC 26508 (Prokaryotes > Bacteria > Actinomycetota > Streptomyces)
The steps and any description are KEGG's general ones. This genome's genes are matched to them by orthology.
Class: Metabolism > Carbohydrate metabolism

## Pyruvate oxidation, pyruvate => acetyl-CoA (module M00307, complete in this genome)
Step 1: Pyruvate + Thiamin diphosphate => 2-(alpha-Hydroxyethyl)thiamine diphosphate. Pyruvate + Thiamin diphosphate <=> 2-(alpha-Hydroxyethyl)thiamine diphosphate + CO2 (R00014, EC 1.2.4.1). Catalysed by pyruvate dehydrogenase E1 component subunit alpha: F750_0079; pyruvate dehydrogenase E1 component subunit beta: F750_0080; pyruvate dehydrogenase E1 component: F750_2042, F750_2239.
Step 2: 2-(alpha-Hydroxyethyl)thiamine diphosphate + Enzyme N6-(lipoyl)lysine <=> [Dihydrolipoyllysine-residue acetyltransferase] S-acetyldihydrolipoyllysine + Thiamin diphosphate (R03270, EC 1.2.4.1). Catalysed by pyruvate dehydrogenase E1 component subunit alpha: F750_0079; pyruvate dehydrogenase E1 component subunit beta: F750_0080; pyruvate dehydrogenase E1 component: F750_2042, F750_2239.
Step 3: [Dihydrolipoyllysine-residue acetyltransferase] S-acetyldihydrolipoyllysine <=> Acetyl-CoA + Enzyme N6-(dihydrolipoyl)lysine. Acetyl-CoA + Enzyme N6-(dihydrolipoyl)lysine <=> CoA + [Dihydrolipoyllysine-residue acetyltransferase] S-acetyldihydrolipoyllysine (R02569, EC 2.3.1.12). Catalysed by pyruvate dehydrogenase E2 component (dihydrolipoyllysine-residue acetyltransferase): F750_0081, F750_2039, F750_2040.
* Alternative to steps 1-3: Pyruvate => Acetyl-CoA. Pyruvate + CoA + NAD+ <=> Acetyl-CoA + CO2 + NADH + H+ (R00209, EC 1.2.1.104). Catalysed by pyruvate dehydrogenase E1 component subunit alpha: F750_0079; pyruvate dehydrogenase E1 component subunit beta: F750_0080; pyruvate dehydrogenase E1 component: F750_2042, F750_2239; dihydrolipoyl dehydrogenase: F750_2038; pyruvate dehydrogenase E2 component (dihydrolipoyllysine-residue acetyltransferase): F750_0081, F750_2039, F750_2040. Alternatively: 2 Reduced ferredoxin + Acetyl-CoA + CO2 + 2 H+ <=> 2 Oxidized ferredoxin + Pyruvate + CoA (R01196, EC 1.2.7.11). Catalysed by 2-oxoglutarate/2-oxoacid ferredoxin oxidoreductase subunit alpha: F750_4211; 2-oxoglutarate/2-oxoacid ferredoxin oxidoreductase subunit beta: F750_4210.
Step 4: Enzyme N6-(dihydrolipoyl)lysine <=> Enzyme N6-(lipoyl)lysine. Enzyme N6-(dihydrolipoyl)lysine + NAD+ <=> Enzyme N6-(lipoyl)lysine + NADH + H+ (R07618, EC 1.8.1.4). Catalysed by dihydrolipoyl dehydrogenase: F750_2038.

## Phosphate acetyltransferase-acetate kinase pathway, acetyl-CoA => acetate (module M00579, complete in this genome)
Step 1: Acetyl-CoA <=> Acetyl phosphate. Acetyl-CoA + Orthophosphate <=> CoA + Acetyl phosphate (R00230, EC 2.3.1.8). Catalysed by phosphate acetyltransferase: F750_4923.
Step 2: Acetyl phosphate <=> Acetate. ATP + Acetate <=> ADP + Acetyl phosphate (R00315, EC 2.7.2.1). Catalysed by acetate kinase: F750_4922.

## CAM (Crassulacean acid metabolism), dark (module M00168, complete in this genome)
Step 1: Phosphoenolpyruvate + CO2 => Oxaloacetate. Orthophosphate + Oxaloacetate <=> H2O + Phosphoenolpyruvate + CO2 (R00345, EC 4.1.1.31). Catalysed by phosphoenolpyruvate carboxylase: F750_2970.
Step 2: Oxaloacetate <=> (S)-Malate. (S)-Malate + NAD+ <=> Oxaloacetate + NADH + H+ (R00342, EC 1.1.1.37). Catalysed by malate dehydrogenase: F750_4388.

## Further reactions
* Pyruvate <=> Phosphoenolpyruvate. ATP + Pyruvate + Orthophosphate <=> AMP + Phosphoenolpyruvate + Diphosphate (R00206, EC 2.7.9.1). Catalysed by pyruvate, orthophosphate dikinase: F750_2339.
* Pyruvate <=> Phosphoenolpyruvate. ATP + Pyruvate + H2O <=> AMP + Phosphoenolpyruvate + Orthophosphate (R00199, EC 2.7.9.2). Catalysed by pyruvate, water dikinase: F750_0092.
* Phosphoenolpyruvate => Pyruvate. ATP + Pyruvate <=> ADP + Phosphoenolpyruvate (R00200, EC 2.7.1.40). Catalysed by pyruvate kinase: F750_1860, F750_4921.
* Acetyl phosphate => Acetate. Acetyl phosphate + H2O <=> Acetate + Orthophosphate (R00317, EC 3.6.1.7). Catalysed by acylphosphatase: F750_5123.
* Acetate <=> Acetyl adenylate. ATP + Acetate <=> Diphosphate + Acetyl adenylate (R00316, EC 6.2.1.1). Catalysed by acetyl-CoA synthetase: F750_0078, F750_3321, F750_5774.
* Acetyl adenylate <=> Acetyl-CoA. Acetyl adenylate + CoA <=> AMP + Acetyl-CoA (R00236, EC 6.2.1.1). Catalysed by acetyl-CoA synthetase: F750_0078, F750_3321, F750_5774.
* Acetyl-CoA => Acetoacetyl-CoA. 2 Acetyl-CoA <=> CoA + Acetoacetyl-CoA (R00238, EC 2.3.1.9). Catalysed by acetyl-CoA C-acetyltransferase: F750_2910, F750_3102, F750_4896, F750_5711, F750_6188.
* Acetyl-CoA => (S)-Malate. (S)-Malate + CoA <=> Acetyl-CoA + H2O + Glyoxylate (R00472, EC 2.3.3.9). Catalysed by malate synthase: F750_5810.
* (S)-Malate <=> Pyruvate. (S)-Malate + NAD+ <=> Pyruvate + CO2 + NADH + H+ (R00214, EC 1.1.1.38). Catalysed by malate dehydrogenase (oxaloacetate-decarboxylating): F750_2781, F750_4800.
* Pyruvate => Acetate. Pyruvate + Ubiquinone + H2O <=> Acetate + Ubiquinol + CO2 (R03145, EC 1.2.5.1). Catalysed by pyruvate dehydrogenase (quinone): F750_5741.
* Acetyl-CoA => Malonyl-CoA. ATP + Acetyl-CoA + HCO3- <=> ADP + Orthophosphate + Malonyl-CoA (R00742, EC 6.4.1.2). Catalysed by acetyl-CoA/propionyl-CoA/long-chain acyl-CoA carboxylase, biotin carboxylase, biotin carboxyl carrier protein: F750_4468.
* Acetyl-CoA => alpha-Isopropylmalate. alpha-Isopropylmalate + CoA <=> Acetyl-CoA + 3-Methyl-2-oxobutanoic acid + H2O (R01213, EC 2.3.3.13). Catalysed by 2-isopropylmalate synthase: F750_2355, F750_5022.
* (R)-Lactate => Pyruvate. (R)-Lactate + Acceptor <=> Pyruvate + Reduced acceptor (R00297, EC 1.1.99.6). Catalysed by D-lactate dehydrogenase: F750_0953.
* (R)-Lactate <=> Pyruvate. (R)-Lactate + NAD+ <=> Pyruvate + NADH + H+ (R00704, EC 1.1.1.28). Catalysed by D-lactate dehydrogenase: F750_1982.
* Phosphoenolpyruvate => Pyruvate. Nucleoside triphosphate + Pyruvate <=> NDP + Phosphoenolpyruvate (R02320, EC 2.7.1.40). Catalysed by pyruvate kinase: F750_1860, F750_4921.
* Oxaloacetate <=> Phosphoenolpyruvate. GTP + Oxaloacetate <=> GDP + Phosphoenolpyruvate + CO2 (R00431, EC 4.1.1.32). Catalysed by phosphoenolpyruvate carboxykinase (GTP): F750_4521.
* Oxaloacetate <=> Phosphoenolpyruvate. ITP + Oxaloacetate <=> IDP + Phosphoenolpyruvate + CO2 (R00726, EC 4.1.1.32). Catalysed by phosphoenolpyruvate carboxykinase (GTP): F750_4521.
* (S)-Malate <=> Fumarate. (S)-Malate <=> Fumarate + H2O (R01082, EC 4.2.1.2). Catalysed by fumarate hydratase, class I: F750_4584; fumarate hydratase, class II: F750_4583.
* Ethanol <=> Acetaldehyde. Ethanol + NADP+ <=> Acetaldehyde + NADPH + H+ (R00746, EC 1.1.1.2). Catalysed by alcohol dehydrogenase (NADP+): F750_6618.
* Acetaldehyde <=> Acetate. Acetaldehyde + NAD+ + H2O <=> Acetate + NADH + H+ (R00710, EC 1.2.1.3). Catalysed by aldehyde dehydrogenase (NAD+): F750_1218, F750_1517, F750_3121, F750_3282, F750_4457.
* Acetaldehyde <=> Acetate. Acetaldehyde + NADP+ + H2O <=> Acetate + NADPH + H+ (R00711, EC 1.2.1.-). Catalysed by aldehyde dehydrogenase: F750_6499.
* Ethanol <=> Acetaldehyde. Ethanol + NAD+ <=> Acetaldehyde + NADH + H+ (R00754, EC 1.1.1.1). Catalysed by S-(hydroxymethyl)glutathione dehydrogenase / alcohol dehydrogenase: F750_1516, F750_6111; alcohol dehydrogenase, propanol-preferring: F750_2535, F750_6374.
* (R)-S-Lactoylglutathione => (R)-Lactate. (R)-S-Lactoylglutathione + H2O <=> Glutathione + (R)-Lactate (R01736, EC 3.1.2.6). Catalysed by hydroxyacylglutathione hydrolase: F750_1266.

## Compounds on the reference map, across all species
Pyruvate; Acetyl-CoA; Acetate; Oxaloacetate; Succinate; Formate; Thiamin diphosphate; Phosphoenolpyruvate; Malonyl-CoA; Acetaldehyde; Fumarate; (S)-Malate; (S)-Lactate; Acetyl phosphate; (R)-Lactate; Acetoacetyl-CoA; (S)-Lactaldehyde; Ethanol; Methylglyoxal; (R)-Lactaldehyde; (R)-2-Hydroxybutane-1,2,4-tricarboxylate; (R)-2-Ethylmalate; alpha-Isopropylmalate; Acetylenedicarboxylate; (R)-S-Lactoylglutathione; 2-Hydroxyethylenedicarboxylate; 2-(alpha-Hydroxyethyl)thiamine diphosphate; Acetyl adenylate; 2-Propylmalate; Enzyme N6-(lipoyl)lysine; Enzyme N6-(dihydrolipoyl)lysine; [Dihydrolipoyllysine-residue acetyltransferase] S-acetyldihydrolipoyllysine

## Modules complete in this genome
* Phosphate acetyltransferase-acetate kinase pathway, acetyl-CoA => acetate (M00579)
* CAM (Crassulacean acid metabolism), dark (M00168)
* Pyruvate oxidation, pyruvate => acetyl-CoA (M00307)

## Related pathways
* Glycolysis / Gluconeogenesis; Citrate cycle (TCA cycle); Fatty acid biosynthesis; Alanine, aspartate and glutamate metabolism; Glycine, serine and threonine metabolism; Valine, leucine and isoleucine biosynthesis; Lysine biosynthesis; Glyoxylate and dicarboxylate metabolism; Propanoate metabolism; Butanoate metabolism; Nicotinate and nicotinamide metabolism; Biosynthesis of type II polyketide backbone; Biosynthesis of enediyne antibiotics
